A KEGG organism pathway
Organism: Saccharolobus solfataricus SARC-B (Prokaryotes > Archaea > Thermoproteota > Saccharolobus)
Genes are placed on KEGG's reference pathway by orthology. The organism may not use every step.

Genes
SULB_1313: S1 RNA-binding domain-containing protein [K07573]
SULB_1820: RNA-binding protein [K03679]
SULB_1818: exosome complex protein Rrp42 [K12589]
SULB_1819: exosome complex exonuclease Rrp41 [K11600]
SULB_1926: phosphopyruvate hydratase [K01689; EC 4.2.1.11]
SULB_0783: thermosome subunit [K04077; EC 5.6.1.7]
SULB_1300: thermosome subunit [K04077; EC 5.6.1.7]
SULB_1883: thermosome subunit [K04077; EC 5.6.1.7]

This pathway is RNA degradation - Saccharolobus solfataricus SARC-B.
KEGG pathway ssol03018
Class: Genetic Information Processing > Folding, sorting and degradation

The correct processing, quality control and turnover of cellular RNA molecules are critical to many aspects in the expression of genetic information. In eukaryotes, two major pathways of mRNA decay exist and both pathways are initiated by poly(A) shortening of the mRNA. In the 5' to 3' pathway, this is followed by decapping which then permits the 5' to 3' exonucleolytic degradation of transcripts. In the 3' to 5' pathway, the exosome, a large multisubunit complex, plays a key role. The exosome exists in archaeal cells, too. In bacteria, endoribonuclease E, a key enzyme involved in RNA decay and processing, organizes a protein complex called degradosome. RNase E or R interacts with the phosphate-dependent exoribonuclease polynucleotide phosphorylase, DEAD-box helicases, and additional factors in the RNA-degrading complex.
